AGORA2 Klebsiella pneumoniae 342: Galactose metabolism
Organism: Klebsiella pneumoniae 342
12 reactions and 23 genes.
Reactions are grouped by the subsystem they have in other AGORA2 strains.

reaction | equation | compartment | EC | gene rule | PMID
GAL6PI: galactose-6-phosphate isomerase | 6-Phospho-D-galactose ⇌ D-Tagatose 6-phosphate | cytoplasm | 5.3.1.26 | KPK_RS22190 or WP_012542870.1 | -
GALCTND: galactonate dehydratase | D-Galactonate → 2-Dehydro-3-deoxy-D-galactonate + H2O | cytoplasm | 4.2.1.6 | KPK_RS09790 or KPK_RS09790 | -
DDGALK: 2-dehydro-3-deoxygalactonokinase | 2-Dehydro-3-deoxy-D-galactonate + ATP → 2-Dehydro-3-deoxy-D-galactonate 6-phosphate + ADP + H+ | cytoplasm | 2.7.1.58 | KPK_RS09780 | -
DDPGALA: 2-dehydro-3-deoxy-6-phosphogalactonate aldolase | 2-Dehydro-3-deoxy-D-galactonate 6-phosphate ⇌ Glyceraldehyde 3-phosphate + Pyruvate | cytoplasm | 4.1.2.21 | KPK_RS09785 or KPK_RS03195 | -
TGBPA: Tagatose-bisphosphate aldolase | D-Tagatose 1,6-biphosphate ⇌ Dihydroxyacetone phosphate + Glyceraldehyde 3-phosphate | cytoplasm | 4.1.2.40 | KPK_RS26050 | -
GALU: UTP-Glucose-1-Phosphate Uridylyltransferase | D-Glucose 1-phosphate + H+ + UTP ⇌ Diphosphate + UDPglucose | cytoplasm | 2.7.7.9 | WP_008804409.1 or KPK_RS10095 or KPK_RS07960 | -
UDPG4E: UDPglucose 4-Epimerase | UDPglucose ⇌ UDP-D-galactose(2-) | cytoplasm | 5.1.3.2 | WP_012542419.1 or KPK_RS18035 | -
GALT: Galactose-1-Phosphate Uridylyltransferase | D-galactopyranose 1-phosphate + H+ + UTP ⇌ Diphosphate + UDP-D-galactose(2-) | cytoplasm | 2.7.7.10, 2.7.7.64 | KPK_RS18040 or WP_012542420.1 | -
KLGH: 3-Ketolactose galactohydrolase | 3-Ketolactose + H2O ⇌ 3-Keto-beta-D-galactose + beta D-glucose | cytoplasm | - | KPK_RS13260 or WP_012542671.1 or KPK_RS23960 or WP_012543097.1 or KPK_RS20155 or WP_012541788.1 | -
LACZ: b-galactosidase | H2O + Lactose → D-Galactose + D-glucose | cytoplasm | 3.2.1.23 | KPK_RS20155 or WP_012543097.1 or WP_012541788.1 or KPK_RS23960 or WP_012542671.1 or KPK_RS13260 or KPK_RS13260 or WP_012542671.1 or KPK_RS23960 or KPK_RS20155 or WP_012543097.1 or WP_012541788.1 | -
GALK: Galactokinase | ATP + D-Galactose → ADP + D-galactopyranose 1-phosphate + H+ | cytoplasm | 2.7.1.6 | WP_012968679.1 or KPK_RS18045 | -
LHAH: 1,4-Lactone hydroxyacylhydrolase | 1,4-Lactone + H2O ⇌ 4-Hydroxyacid + H+ | cytoplasm | - | WP_008807342.1 | -